Metabolic pathways - Campylobacter lari subsp. concheus LMG 11760 (part 2 of 4)
KEGG pathway cll01100
Organism: Campylobacter lari subsp. concheus LMG 11760 (Prokaryotes > Bacteria > Campylobacterota > Campylobacter)
The steps and any description are KEGG's general ones. This genome's genes are matched to them by orthology.
Only part of this genome's gene assignments is listed here.

Serine biosynthesis, glycerate-3P => serine (module M00020, complete in this genome)
2) 3-Phosphonooxypyruvate <=> O-Phospho-L-serine. O-Phospho-L-serine + 2-Oxoglutarate <=> 3-Phosphonooxypyruvate + L-Glutamate (R04173, EC 2.6.1.52). Catalysed by phosphoserine aminotransferase: serC (CONCH_1300).
3) O-Phospho-L-serine <=> L-Serine. O-Phospho-L-serine + H2O <=> L-Serine + Orthophosphate (R00582, EC 3.1.3.3). Catalysed by phosphoserine phosphatase: serB (CONCH_1317).

Dissimilatory nitrate reduction, nitrate => ammonia (module M00530, complete in this genome)
1) Nitrate <=> Nitrite. Nitrite + Acceptor + H2O <=> Nitrate + Reduced acceptor (R00798, EC 1.7.99.-). Catalysed by nitrate reductase (cytochrome): napA (CONCH_0972); nitrate reductase (cytochrome), electron transfer subunit: napB (CONCH_0969). Alternatively: 2 Ferrocytochrome + Nitrate <=> 2 Ferricytochrome + Nitrite + H2O (R03071, EC 1.9.6.1). Catalysed by nitrate reductase (cytochrome): napA.
2) Nitrite <=> Ammonia. Ammonia + 2 H2O + 6 Ferricytochrome c <=> Nitrite + 6 Ferrocytochrome c + 6 H+ (R05712, EC 1.7.2.2). Catalysed by nitrite reductase (cytochrome c-552): nrfA (CONCH_0978); cytochrome c nitrite reductase small subunit: nrfH (CONCH_0977).

Phosphatidylcholine (PC) biosynthesis, PE => PC (module M00091, complete in this genome)
1) Phosphatidylethanolamine <=> Phosphatidyl-N-methylethanolamine. S-Adenosyl-L-methionine + Phosphatidylethanolamine <=> S-Adenosyl-L-homocysteine + Phosphatidyl-N-methylethanolamine (R02056, EC 2.1.1.17). Catalysed by phosphatidylethanolamine/phosphatidyl-N-methylethanolamine N-methyltransferase: CONCH_0509.
2) Phosphatidyl-N-methylethanolamine <=> Phosphatidyl-N-dimethylethanolamine. S-Adenosyl-L-methionine + Phosphatidyl-N-methylethanolamine <=> S-Adenosyl-L-homocysteine + Phosphatidyl-N-dimethylethanolamine (R03424, EC 2.1.1.71). Catalysed by phosphatidylethanolamine/phosphatidyl-N-methylethanolamine N-methyltransferase: CONCH_0509.
3) Phosphatidyl-N-dimethylethanolamine <=> Phosphatidylcholine. S-Adenosyl-L-methionine + Phosphatidyl-N-dimethylethanolamine <=> S-Adenosyl-L-homocysteine + Phosphatidylcholine (R01320, EC 2.1.1.71). Catalysed by phosphatidylethanolamine/phosphatidyl-N-methylethanolamine N-methyltransferase: CONCH_0509.

Phosphatidylethanolamine (PE) biosynthesis, PA => PS => PE (module M00093, complete in this genome)
1) Phosphatidate <=> CDP-diacylglycerol. CTP + Phosphatidate <=> Diphosphate + CDP-diacylglycerol (R01799, EC 2.7.7.41). Catalysed by phosphatidate cytidylyltransferase: cdsA (CONCH_1480).
2) CDP-diacylglycerol <=> Phosphatidylserine. CDP-diacylglycerol + L-Serine <=> CMP + Phosphatidylserine (R01800, EC 2.7.8.8). Catalysed by CDP-diacylglycerol---serine O-phosphatidyltransferase: pssA (CONCH_1214).
3) Phosphatidylserine <=> Phosphatidylethanolamine. Phosphatidylserine <=> Phosphatidylethanolamine + CO2 (R02055, EC 4.1.1.65). Catalysed by phosphatidylserine decarboxylase: psd (CONCH_0580), CONCH_1213.

Arginine biosynthesis, ornithine => arginine (module M00844, complete in this genome)
1) Carbamoyl phosphate + L-Ornithine <=> L-Citrulline. Carbamoyl phosphate + L-Ornithine <=> Orthophosphate + L-Citrulline (R01398, EC 2.1.3.3). Catalysed by ornithine carbamoyltransferase: argF (CONCH_0599).
2) L-Citrulline + L-Aspartate <=> N-(L-Arginino)succinate. ATP + L-Citrulline + L-Aspartate <=> AMP + Diphosphate + N-(L-Arginino)succinate (R01954, EC 6.3.4.5). Catalysed by argininosuccinate synthase: argG (CONCH_0768).
3) N-(L-Arginino)succinate <=> L-Arginine + Fumarate. N-(L-Arginino)succinate <=> Fumarate + L-Arginine (R01086, EC 4.3.2.1). Catalysed by argininosuccinate lyase: argH (CONCH_0277).

UDP-BacNAc4NAc biosynthesis, UDP-GlcNAc => UDP-BacNAc4NAc (module M01010, complete in this genome)
1) UDP-N-acetyl-alpha-D-glucosamine <=> UDP-2-acetamido-4-dehydro-2,6-dideoxyglucose. UDP-N-acetyl-alpha-D-glucosamine <=> UDP-2-acetamido-4-dehydro-2,6-dideoxyglucose + H2O (R10266, EC 4.2.1.135). Catalysed by UDP-N-acetylglucosamine 4,6-dehydratase: pglF (CONCH_1209).
2) UDP-2-acetamido-4-dehydro-2,6-dideoxyglucose <=> UDP-2-acetamido-4-amino-2,4,6-trideoxy-alpha-D-glucose. UDP-2-acetamido-4-amino-2,4,6-trideoxy-alpha-D-glucose + 2-Oxoglutarate <=> UDP-2-acetamido-4-dehydro-2,6-dideoxyglucose + L-Glutamate (R04529, EC 2.6.1.34). Catalysed by UDP-N-acetylbacillosamine transaminase: pglE (CONCH_1208).
3) UDP-2-acetamido-4-amino-2,4,6-trideoxy-alpha-D-glucose <=> UDP-N,N'-diacetylbacillosamine. UDP-2-acetamido-4-amino-2,4,6-trideoxy-alpha-D-glucose + Acetyl-CoA <=> UDP-N,N'-diacetylbacillosamine + CoA (R10099, EC 2.3.1.203). Catalysed by UDP-N-acetylbacillosamine N-acetyltransferase: pglD (CONCH_1207).

CMP-Leg5Ac7Ac biosynthesis, UDP-BacNAc4NAc => CMP-Leg5Ac7Ac (module M01011, complete in this genome)
1) UDP-N,N'-diacetylbacillosamine <=> 2,4-Diacetamido-2,4,6-trideoxy-D-mannopyranose. UDP-N,N'-diacetylbacillosamine + H2O <=> UDP + 2,4-Diacetamido-2,4,6-trideoxy-D-mannopyranose (R10187, EC 3.2.1.184). Catalysed by GDP/UDP-N,N'-diacetylbacillosamine 2-epimerase (hydrolysing): CONCH_0307.
2) 2,4-Diacetamido-2,4,6-trideoxy-D-mannopyranose <=> N,N'-Diacetyllegionaminate. 2,4-Diacetamido-2,4,6-trideoxy-D-mannopyranose + Phosphoenolpyruvate + H2O <=> N,N'-Diacetyllegionaminate + Orthophosphate (R10304, EC 2.5.1.101). Catalysed by N,N'-diacetyllegionaminate synthase: CONCH_0304.
3) N,N'-Diacetyllegionaminate <=> CMP-N,N'-diacetyllegionaminate. CTP + N,N'-Diacetyllegionaminate <=> CMP-N,N'-diacetyllegionaminate + Diphosphate (R10182, EC 2.7.7.82). Catalysed by CMP-N,N'-diacetyllegionaminic acid synthase: CONCH_0311.

Cysteine biosynthesis, serine => cysteine (module M00021, complete in this genome)
1) L-Serine <=> O-Acetyl-L-serine. L-Serine + Acetyl-CoA <=> O-Acetyl-L-serine + CoA (R00586, EC 2.3.1.30). Catalysed by serine O-acetyltransferase: CONCH_0312, cysE (CONCH_0761).
2) O-Acetyl-L-serine + Hydrogen sulfide <=> L-Cysteine. O-Acetyl-L-serine + Hydrogen sulfide <=> L-Cysteine + Acetate (R00897, EC 2.5.1.47). Catalysed by cysteine synthase: cysK (CONCH_1185).

Phosphate acetyltransferase-acetate kinase pathway, acetyl-CoA => acetate (module M00579, complete in this genome)
1) Acetyl-CoA <=> Acetyl phosphate. Acetyl-CoA + Orthophosphate <=> CoA + Acetyl phosphate (R00230, EC 2.3.1.8). Catalysed by phosphate acetyltransferase: pta (CONCH_0648).
2) Acetyl phosphate <=> Acetate. ATP + Acetate <=> ADP + Acetyl phosphate (R00315, EC 2.7.2.1). Catalysed by acetate kinase: ackA (CONCH_0649).

Proline degradation, proline => glutamate (module M00970, complete in this genome)
1) L-Proline <=> (S)-1-Pyrroline-5-carboxylate. L-Proline + Quinone <=> (S)-1-Pyrroline-5-carboxylate + Hydroquinone (R01253, EC 1.5.5.2). Catalysed by RHH-type transcriptional regulator, proline utilization regulon repressor / proline dehydrogenase / delta 1-pyrroline-5-carboxylate dehydrogenase: putA (CONCH_0364).
2) (S)-1-Pyrroline-5-carboxylate <=> L-Glutamate 5-semialdehyde. L-Glutamate 5-semialdehyde <=> (S)-1-Pyrroline-5-carboxylate + H2O (R03314). Non-enzymatic.
3) L-Glutamate 5-semialdehyde <=> L-Glutamate. L-Glutamate 5-semialdehyde + NADP+ + H2O <=> L-Glutamate + NADPH + H+ (R13148, EC 1.2.1.88). Catalysed by RHH-type transcriptional regulator, proline utilization regulon repressor / proline dehydrogenase / delta 1-pyrroline-5-carboxylate dehydrogenase: putA.

De novo purine biosynthesis, PRPP + glutamine => IMP (module M00048, partly present)
1) 5-Phospho-alpha-D-ribose 1-diphosphate + L-Glutamine <=> 5-Phosphoribosylamine. 5-Phosphoribosylamine + Diphosphate + L-Glutamate <=> L-Glutamine + 5-Phospho-alpha-D-ribose 1-diphosphate + H2O (R01072, EC 2.4.2.14). Catalysed by amidophosphoribosyltransferase: purF (CONCH_1354).
2) 5-Phosphoribosylamine <=> 5'-Phosphoribosylglycinamide. ATP + 5-Phosphoribosylamine + Glycine <=> ADP + Orthophosphate + 5'-Phosphoribosylglycinamide (R04144, EC 6.3.4.13). Catalysed by phosphoribosylamine---glycine ligase: purD (CONCH_0511).
3) 5'-Phosphoribosylglycinamide <=> 5'-Phosphoribosyl-N-formylglycinamide. 10-Formyltetrahydrofolate + 5'-Phosphoribosylglycinamide <=> Tetrahydrofolate + 5'-Phosphoribosyl-N-formylglycinamide (R04325, EC 2.1.2.2). Catalysed by phosphoribosylglycinamide formyltransferase 1: purN (CONCH_1415).
4) 5'-Phosphoribosyl-N-formylglycinamide <=> 2-(Formamido)-N1-(5'-phosphoribosyl)acetamidine. ATP + 5'-Phosphoribosyl-N-formylglycinamide + L-Glutamine + H2O <=> ADP + Orthophosphate + 2-(Formamido)-N1-(5'-phosphoribosyl)acetamidine + L-Glutamate (R04463, EC 6.3.5.3). Catalysed by phosphoribosylformylglycinamidine synthase subunit PurS: purS (CONCH_0720); phosphoribosylformylglycinamidine synthase subunit PurQ / glutaminase: purQ (CONCH_0719); phosphoribosylformylglycinamidine synthase subunit PurL: purL (CONCH_0552).
5) 2-(Formamido)-N1-(5'-phosphoribosyl)acetamidine <=> Aminoimidazole ribotide. ATP + 2-(Formamido)-N1-(5'-phosphoribosyl)acetamidine <=> ADP + Orthophosphate + Aminoimidazole ribotide (R04208, EC 6.3.3.1). Catalysed by phosphoribosylformylglycinamidine cyclo-ligase: purM (CONCH_0051).
6) Aminoimidazole ribotide <=> 5-Carboxyamino-1-(5-phospho-D-ribosyl)imidazole. Reaction R07404.
7) 5-Carboxyamino-1-(5-phospho-D-ribosyl)imidazole <=> 1-(5-Phospho-D-ribosyl)-5-amino-4-imidazolecarboxylate (R07405, EC 5.4.99.18). Catalysed by 5-(carboxyamino)imidazole ribonucleotide mutase: purE (CONCH_0957).
8) 1-(5-Phospho-D-ribosyl)-5-amino-4-imidazolecarboxylate <=> 1-(5'-Phosphoribosyl)-5-amino-4-(N-succinocarboxamide)-imidazole. ATP + 1-(5-Phospho-D-ribosyl)-5-amino-4-imidazolecarboxylate + L-Aspartate <=> ADP + Orthophosphate + 1-(5'-Phosphoribosyl)-5-amino-4-(N-succinocarboxamide)-imidazole (R04591, EC 6.3.2.6). Catalysed by phosphoribosylaminoimidazole-succinocarboxamide synthase: purC (CONCH_0721).
9) 1-(5'-Phosphoribosyl)-5-amino-4-(N-succinocarboxamide)-imidazole <=> 1-(5'-Phosphoribosyl)-5-amino-4-imidazolecarboxamide. 1-(5'-Phosphoribosyl)-5-amino-4-(N-succinocarboxamide)-imidazole <=> Fumarate + 1-(5'-Phosphoribosyl)-5-amino-4-imidazolecarboxamide (R04559, EC 4.3.2.2). Catalysed by adenylosuccinate lyase: purB.
10) 1-(5'-Phosphoribosyl)-5-amino-4-imidazolecarboxamide <=> 1-(5'-Phosphoribosyl)-5-formamido-4-imidazolecarboxamide. 10-Formyltetrahydrofolate + 1-(5'-Phosphoribosyl)-5-amino-4-imidazolecarboxamide <=> Tetrahydrofolate + 1-(5'-Phosphoribosyl)-5-formamido-4-imidazolecarboxamide (R04560, EC 2.1.2.3). Catalysed by phosphoribosylaminoimidazolecarboxamide formyltransferase / IMP cyclohydrolase: purH (CONCH_0550).
11) 1-(5'-Phosphoribosyl)-5-formamido-4-imidazolecarboxamide <=> IMP. IMP + H2O <=> 1-(5'-Phosphoribosyl)-5-formamido-4-imidazolecarboxamide (R01127, EC 3.5.4.10). Catalysed by phosphoribosylaminoimidazolecarboxamide formyltransferase / IMP cyclohydrolase: purH.

Tetrahydrofolate biosynthesis, GTP => THF (module M00126, partly present)
1) GTP <=> Formamidopyrimidine nucleoside triphosphate. Reaction R00428 (folE, CONCH_0954), as in step 1 of module M00988.
2) Formamidopyrimidine nucleoside triphosphate <=> 2,5-Diaminopyrimidine nucleoside triphosphate. Reaction R05046 (folE, CONCH_0954), as in step 2 of module M00988.
3) 2,5-Diaminopyrimidine nucleoside triphosphate <=> 2,5-Diamino-6-(5'-triphosphoryl-3',4'-trihydroxy-2'-oxopentyl)-amino-4-oxopyrimidine. Reaction R05048 (folE, CONCH_0954), as in step 3 of module M00988.
4) 2,5-Diamino-6-(5'-triphosphoryl-3',4'-trihydroxy-2'-oxopentyl)-amino-4-oxopyrimidine <=> 7,8-Dihydroneopterin 3'-triphosphate. Reaction R04639 (folE, CONCH_0954), as in step 4 of module M00988.
5) 7,8-Dihydroneopterin 3'-triphosphate <=> Dihydroneopterin phosphate. Reaction R04638.
6) Dihydroneopterin phosphate <=> 7,8-Dihydroneopterin. Reaction R04621.
7) 7,8-Dihydroneopterin <=> 6-(Hydroxymethyl)-7,8-dihydropterin. 7,8-Dihydroneopterin <=> Glycolaldehyde + 6-(Hydroxymethyl)-7,8-dihydropterin (R03504, EC 4.1.2.25). Catalysed by 7,8-dihydroneopterin aldolase/epimerase/oxygenase: folB (CONCH_0171).
8) 6-(Hydroxymethyl)-7,8-dihydropterin <=> 6-Hydroxymethyl-7,8-dihydropterin diphosphate. ATP + 6-(Hydroxymethyl)-7,8-dihydropterin <=> AMP + 6-Hydroxymethyl-7,8-dihydropterin diphosphate (R03503, EC 2.7.6.3). Catalysed by 2-amino-4-hydroxy-6-hydroxymethyldihydropteridine diphosphokinase: folK (CONCH_0230).
9) From the product of step 7: 6-(Hydroxymethyl)-7,8-dihydropterin <=> Dihydropteroate. 6-(Hydroxymethyl)-7,8-dihydropterin + 4-Aminobenzoate <=> Dihydropteroate + H2O (R03066, EC 2.5.1.15). Catalysed by dihydropteroate synthase: folP (CONCH_0681).
10) From the product of step 8: 6-Hydroxymethyl-7,8-dihydropterin diphosphate <=> Dihydropteroate. 6-Hydroxymethyl-7,8-dihydropterin diphosphate + 4-Aminobenzoate <=> Diphosphate + Dihydropteroate (R03067, EC 2.5.1.15). Catalysed by dihydropteroate synthase: folP.
11) Dihydropteroate <=> Dihydrofolate. ATP + Dihydropteroate + L-Glutamate <=> ADP + Orthophosphate + Dihydrofolate (R02237, EC 6.3.2.12, 6.3.2.17). Catalysed by dihydrofolate synthase / folylpolyglutamate synthase: folC (CONCH_0996).
12) Dihydrofolate <=> Tetrahydrofolate. Reaction R00936 or R00939.

KDO2-lipid A biosynthesis, Raetz pathway, LpxL-LpxM type (module M00060, partly present)
1) UDP-N-acetyl-alpha-D-glucosamine <=> UDP-3-O-(3-hydroxytetradecanoyl)-N-acetylglucosamine. (3R)-3-Hydroxytetradecanoyl-[acyl-carrier protein] + UDP-N-acetyl-alpha-D-glucosamine <=> Acyl-carrier protein + UDP-3-O-(3-hydroxytetradecanoyl)-N-acetylglucosamine (R04567, EC 2.3.1.129). Catalysed by UDP-N-acetylglucosamine acyltransferase: lpxA (CONCH_1345).
2) UDP-3-O-(3-hydroxytetradecanoyl)-N-acetylglucosamine <=> UDP-3-O-(3-hydroxytetradecanoyl)-D-glucosamine. UDP-3-O-(3-hydroxytetradecanoyl)-N-acetylglucosamine + H2O <=> UDP-3-O-(3-hydroxytetradecanoyl)-D-glucosamine + Acetate (R04587, EC 3.5.1.108). Catalysed by UDP-3-O-[3-hydroxymyristoyl] N-acetylglucosamine deacetylase: lpxC (CONCH_0215).
3) UDP-3-O-(3-hydroxytetradecanoyl)-D-glucosamine <=> UDP-2,3-bis(3-hydroxytetradecanoyl)glucosamine. UDP-3-O-(3-hydroxytetradecanoyl)-D-glucosamine + (3R)-3-Hydroxytetradecanoyl-[acyl-carrier protein] <=> UDP-2,3-bis(3-hydroxytetradecanoyl)glucosamine + Acyl-carrier protein (R04550, EC 2.3.1.191). Catalysed by UDP-3-O-[3-hydroxymyristoyl] glucosamine N-acyltransferase: lpxD (CONCH_0827).
4) UDP-2,3-bis(3-hydroxytetradecanoyl)glucosamine <=> Lipid X. UDP-2,3-bis(3-hydroxytetradecanoyl)glucosamine + H2O <=> UMP + Lipid X (R04549, EC 3.6.1.54). Catalysed by UDP-2,3-diacylglucosamine hydrolase: lpxH (CONCH_1321).
5) UDP-2,3-bis(3-hydroxytetradecanoyl)glucosamine + Lipid X <=> Lipid A disaccharide. UDP-2,3-bis(3-hydroxytetradecanoyl)glucosamine + Lipid X <=> UDP + Lipid A disaccharide (R04606, EC 2.4.1.182). Catalysed by lipid-A-disaccharide synthase: lpxB (CONCH_1323).
6) Lipid A disaccharide <=> 2,3,2'3'-Tetrakis(3-hydroxytetradecanoyl)-D-glucosaminyl-1,6-beta-D-glucosamine 1,4'-bisphosphate. ATP + Lipid A disaccharide <=> ADP + 2,3,2'3'-Tetrakis(3-hydroxytetradecanoyl)-D-glucosaminyl-1,6-beta-D-glucosamine 1,4'-bisphosphate (R04657, EC 2.7.1.130). Catalysed by tetraacyldisaccharide 4'-kinase: lpxK (CONCH_0851).
7) 2,3,2'3'-Tetrakis(3-hydroxytetradecanoyl)-D-glucosaminyl-1,6-beta-D-glucosamine 1,4'-bisphosphate <=> 3-Deoxy-D-manno-octulosonyl-lipid IV(A). 2,3,2'3'-Tetrakis(3-hydroxytetradecanoyl)-D-glucosaminyl-1,6-beta-D-glucosamine 1,4'-bisphosphate + CMP-3-deoxy-D-manno-octulosonate <=> 3-Deoxy-D-manno-octulosonyl-lipid IV(A) + CMP (R04658, EC 2.4.99.12). Catalysed by 3-deoxy-D-manno-octulosonic-acid transferase: kdtA (CONCH_0952).
8) 3-Deoxy-D-manno-octulosonyl-lipid IV(A) <=> KDO2-lipid IVA. 3-Deoxy-D-manno-octulosonyl-lipid IV(A) + CMP-3-deoxy-D-manno-octulosonate <=> KDO2-lipid IVA + CMP (R05074, EC 2.4.99.13). Catalysed by 3-deoxy-D-manno-octulosonic-acid transferase: kdtA.
9) KDO2-lipid IVA <=> Lauroyl-KDO2-lipid IV(A). Dodecanoyl-[acyl-carrier protein] + KDO2-lipid IVA <=> Lauroyl-KDO2-lipid IV(A) + Acyl-carrier protein (R05146, EC 2.3.1.241). Catalysed by Kdo2-lipid IVA lauroyltransferase/acyltransferase: waaM (CONCH_1197).
10) Lauroyl-KDO2-lipid IV(A) <=> KDO2-lipid A. Reaction R05075.

Lysine biosynthesis, succinyl-DAP pathway, aspartate => lysine (module M00016, partly present)
1) L-Aspartate <=> 4-Phospho-L-aspartate. Reaction R00480 (lysC), as in step 1 of module M00018.
2) 4-Phospho-L-aspartate <=> L-Aspartate 4-semialdehyde. Reaction R02291 (asd), as in step 2 of module M00018.
3) L-Aspartate 4-semialdehyde <=> (2S,4S)-4-Hydroxy-2,3,4,5-tetrahydrodipicolinate. L-Aspartate 4-semialdehyde + Pyruvate <=> (2S,4S)-4-Hydroxy-2,3,4,5-tetrahydrodipicolinate + H2O (R10147, EC 4.3.3.7). Catalysed by 4-hydroxy-tetrahydrodipicolinate synthase: dapA (CONCH_0635).
4) (2S,4S)-4-Hydroxy-2,3,4,5-tetrahydrodipicolinate <=> 2,3,4,5-Tetrahydrodipicolinate. 2,3,4,5-Tetrahydrodipicolinate + NAD+ + H2O <=> (2S,4S)-4-Hydroxy-2,3,4,5-tetrahydrodipicolinate + NADH + H+ (R04198, EC 1.17.1.8). Catalysed by 4-hydroxy-tetrahydrodipicolinate reductase: dapB (CONCH_1355). Alternatively: 2,3,4,5-Tetrahydrodipicolinate + NADP+ + H2O <=> (2S,4S)-4-Hydroxy-2,3,4,5-tetrahydrodipicolinate + NADPH + H+ (R04199, EC 1.17.1.8). Catalysed by 4-hydroxy-tetrahydrodipicolinate reductase: dapB.
5) 2,3,4,5-Tetrahydrodipicolinate <=> N-Succinyl-2-L-amino-6-oxoheptanedioate. Succinyl-CoA + 2,3,4,5-Tetrahydrodipicolinate + H2O <=> CoA + N-Succinyl-2-L-amino-6-oxoheptanedioate (R04365, EC 2.3.1.117). Catalysed by 2,3,4,5-tetrahydropyridine-2,6-dicarboxylate N-succinyltransferase: dapD (CONCH_0249).
6) N-Succinyl-2-L-amino-6-oxoheptanedioate <=> N-Succinyl-LL-2,6-diaminoheptanedioate. Reaction R04475.
7) N-Succinyl-LL-2,6-diaminoheptanedioate <=> LL-2,6-Diaminoheptanedioate. N-Succinyl-LL-2,6-diaminoheptanedioate + H2O <=> Succinate + LL-2,6-Diaminoheptanedioate (R02734, EC 3.5.1.18). Catalysed by succinyl-diaminopimelate desuccinylase: dapE (CONCH_1105).
8) LL-2,6-Diaminoheptanedioate <=> meso-2,6-Diaminoheptanedioate (R02735, EC 5.1.1.7). Catalysed by diaminopimelate epimerase: dapF (CONCH_0053).
9) meso-2,6-Diaminoheptanedioate <=> L-Lysine. meso-2,6-Diaminoheptanedioate <=> L-Lysine + CO2 (R00451, EC 4.1.1.20). Catalysed by diaminopimelate decarboxylase: lysA (CONCH_1312).

Riboflavin biosynthesis, plants and bacteria, GTP => riboflavin/FMN/FAD (module M00125, partly present)
1) GTP <=> 2,5-Diamino-6-(5-phospho-D-ribosylamino)pyrimidin-4(3H)-one. GTP + 4 H2O <=> Formate + 2,5-Diamino-6-(5-phospho-D-ribosylamino)pyrimidin-4(3H)-one + 2 Orthophosphate (R00425, EC 3.5.4.25). Catalysed by GTP cyclohydrolase II: ribA (CONCH_1082); 3,4-dihydroxy 2-butanone 4-phosphate synthase / GTP cyclohydrolase II: ribAB (CONCH_0613).
2) 2,5-Diamino-6-(5-phospho-D-ribosylamino)pyrimidin-4(3H)-one <=> 5-Amino-6-(5'-phosphoribosylamino)uracil. 2,5-Diamino-6-(5-phospho-D-ribosylamino)pyrimidin-4(3H)-one + H2O <=> 5-Amino-6-(5'-phosphoribosylamino)uracil + Ammonia (R03459, EC 3.5.4.26). Catalysed by diaminohydroxyphosphoribosylaminopyrimidine deaminase / 5-amino-6-(5-phosphoribosylamino)uracil reductase: ribD (CONCH_0225).
3) 5-Amino-6-(5'-phosphoribosylamino)uracil <=> 5-Amino-6-(5'-phospho-D-ribitylamino)uracil. 5-Amino-6-(5'-phospho-D-ribitylamino)uracil + NADP+ <=> 5-Amino-6-(5'-phosphoribosylamino)uracil + NADPH + H+ (R03458, EC 1.1.1.193). Catalysed by diaminohydroxyphosphoribosylaminopyrimidine deaminase / 5-amino-6-(5-phosphoribosylamino)uracil reductase: ribD.
4) 5-Amino-6-(5'-phospho-D-ribitylamino)uracil <=> 5-Amino-6-(1-D-ribitylamino)uracil. Reaction R07280.
5) New starting compound: D-Ribulose 5-phosphate <=> L-3,4-Dihydroxybutan-2-one 4-phosphate. D-Ribulose 5-phosphate <=> L-3,4-Dihydroxybutan-2-one 4-phosphate + Formate (R07281, EC 4.1.99.12). Catalysed by 3,4-dihydroxy 2-butanone 4-phosphate synthase / GTP cyclohydrolase II: ribAB.
6) 5-Amino-6-(1-D-ribitylamino)uracil + L-3,4-Dihydroxybutan-2-one 4-phosphate <=> 6,7-Dimethyl-8-(D-ribityl)lumazine. 5-Amino-6-(1-D-ribitylamino)uracil + L-3,4-Dihydroxybutan-2-one 4-phosphate <=> 6,7-Dimethyl-8-(D-ribityl)lumazine + 2 H2O + Orthophosphate (R04457, EC 2.5.1.78). Catalysed by 6,7-dimethyl-8-ribityllumazine synthase: ribH (CONCH_0545).
7) 6,7-Dimethyl-8-(D-ribityl)lumazine <=> Riboflavin. 2 6,7-Dimethyl-8-(D-ribityl)lumazine <=> Riboflavin + 5-Amino-6-(1-D-ribitylamino)uracil (R00066, EC 2.5.1.9). Catalysed by riboflavin synthase: ribE (CONCH_1053).
8) Riboflavin <=> FMN. ATP + Riboflavin <=> ADP + FMN (R00549, EC 2.7.1.26). Catalysed by riboflavin kinase / FMN adenylyltransferase: ribF (CONCH_0684).
9) FMN <=> FAD. ATP + FMN <=> Diphosphate + FAD (R00161, EC 2.7.7.2). Catalysed by riboflavin kinase / FMN adenylyltransferase: ribF.

Glycolysis (Embden-Meyerhof pathway), glucose => pyruvate (module M00001, partly present)
1) alpha-D-Glucose <=> alpha-D-Glucose 6-phosphate. Reaction R01786 or R02189 or R09085.
2) alpha-D-Glucose 6-phosphate <=> D-Fructose 6-phosphate (R13199, EC 5.3.1.9). Catalysed by glucose-6-phosphate isomerase: pgi (CONCH_0252).
3) D-Fructose 6-phosphate <=> D-Fructose 1,6-bisphosphate. Reaction R00756 or R05805.
4) D-Fructose 1,6-bisphosphate <=> Glycerone phosphate + D-Glyceraldehyde 3-phosphate. Reaction R01068 (fbaA), as in step 7 of module M00003.
5) Glycerone phosphate <=> D-Glyceraldehyde 3-phosphate. Reaction R01015 (tpiA), as in step 6 of module M00003.
6) D-Glyceraldehyde 3-phosphate <=> 3-Phospho-D-glyceroyl phosphate. Reaction R01061 (gapA), as in step 5 of module M00003.
7) 3-Phospho-D-glyceroyl phosphate <=> 3-Phospho-D-glycerate. Reaction R01512 (pgk), as in step 4 of module M00003.
8) 3-Phospho-D-glycerate <=> 2-Phospho-D-glycerate. Reaction R01518 (pgm), as in step 3 of module M00003.
9) 2-Phospho-D-glycerate <=> Phosphoenolpyruvate. Reaction R00658 (eno), as in step 2 of module M00003.
10) Phosphoenolpyruvate <=> Pyruvate. ATP + Pyruvate <=> ADP + Phosphoenolpyruvate (R00200, EC 2.7.1.40). Catalysed by pyruvate kinase: pykF (CONCH_0485).

C5 isoprenoid biosynthesis, non-mevalonate pathway (module M00096, partly present)
1) D-Glyceraldehyde 3-phosphate + Pyruvate <=> 1-Deoxy-D-xylulose 5-phosphate. Pyruvate + D-Glyceraldehyde 3-phosphate <=> 1-Deoxy-D-xylulose 5-phosphate + CO2 (R05636, EC 2.2.1.7). Catalysed by 1-deoxy-D-xylulose-5-phosphate synthase: dxs (CONCH_1305).
2) 1-Deoxy-D-xylulose 5-phosphate <=> 2-C-Methyl-D-erythritol 4-phosphate. 2-C-Methyl-D-erythritol 4-phosphate + NADP+ <=> 1-Deoxy-D-xylulose 5-phosphate + NADPH + H+ (R05688, EC 1.1.1.267). Catalysed by 1-deoxy-D-xylulose-5-phosphate reductoisomerase: dxr (CONCH_1479).
3) 2-C-Methyl-D-erythritol 4-phosphate <=> 4-(Cytidine 5'-diphospho)-2-C-methyl-D-erythritol. 2-C-Methyl-D-erythritol 4-phosphate + CTP <=> 4-(Cytidine 5'-diphospho)-2-C-methyl-D-erythritol + Diphosphate (R05633, EC 2.7.7.60). Catalysed by 2-C-methyl-D-erythritol 4-phosphate cytidylyltransferase / 2-C-methyl-D-erythritol 2,4-cyclodiphosphate synthase: ispDF (CONCH_0247).
4) 4-(Cytidine 5'-diphospho)-2-C-methyl-D-erythritol <=> 2-Phospho-4-(cytidine 5'-diphospho)-2-C-methyl-D-erythritol. 4-(Cytidine 5'-diphospho)-2-C-methyl-D-erythritol + ATP <=> 2-Phospho-4-(cytidine 5'-diphospho)-2-C-methyl-D-erythritol + ADP (R05634, EC 2.7.1.148). Catalysed by 4-diphosphocytidyl-2-C-methyl-D-erythritol kinase: ispE (CONCH_1013).
5) 2-Phospho-4-(cytidine 5'-diphospho)-2-C-methyl-D-erythritol <=> 2-C-Methyl-D-erythritol 2,4-cyclodiphosphate. 2-Phospho-4-(cytidine 5'-diphospho)-2-C-methyl-D-erythritol <=> 2-C-Methyl-D-erythritol 2,4-cyclodiphosphate + CMP (R05637, EC 4.6.1.12). Catalysed by 2-C-methyl-D-erythritol 4-phosphate cytidylyltransferase / 2-C-methyl-D-erythritol 2,4-cyclodiphosphate synthase: ispDF.
6) 2-C-Methyl-D-erythritol 2,4-cyclodiphosphate <=> 1-Hydroxy-2-methyl-2-butenyl 4-diphosphate. 2-C-Methyl-D-erythritol 2,4-cyclodiphosphate + 2 Reduced ferredoxin <=> 1-Hydroxy-2-methyl-2-butenyl 4-diphosphate + H2O + 2 Oxidized ferredoxin (R08689, EC 1.17.7.1). Catalysed by (E)-4-hydroxy-3-methylbut-2-enyl-diphosphate synthase: ispG (CONCH_1140). Alternatively: 1-Hydroxy-2-methyl-2-butenyl 4-diphosphate + H2O + Oxidized flavodoxin <=> 2-C-Methyl-D-erythritol 2,4-cyclodiphosphate + Reduced flavodoxin (R10859, EC 1.17.7.3). Catalysed by (E)-4-hydroxy-3-methylbut-2-enyl-diphosphate synthase: ispG.
7) 1-Hydroxy-2-methyl-2-butenyl 4-diphosphate <=> Isopentenyl diphosphate. 1-Hydroxy-2-methyl-2-butenyl 4-diphosphate + 2 Reduced ferredoxin + 2 H+ <=> Isopentenyl diphosphate + 2 Oxidized ferredoxin + H2O (R05884, EC 1.17.7.4). Catalysed by 4-hydroxy-3-methylbut-2-en-1-yl diphosphate reductase: ispH (CONCH_1151).
8) Isopentenyl diphosphate <=> Dimethylallyl diphosphate. Reaction R01123.

Pimeloyl-ACP biosynthesis, BioC-BioH pathway, malonyl-ACP => pimeloyl-ACP (module M00572, partly present)
1) Malonyl-[acyl-carrier protein] <=> Malonyl-[acp] methyl ester. S-Adenosyl-L-methionine + Malonyl-[acyl-carrier protein] <=> S-Adenosyl-L-homocysteine + Malonyl-[acp] methyl ester (R09543, EC 2.1.1.197). Catalysed by malonyl-CoA O-methyltransferase: bioC (CONCH_1330).
2) Malonyl-[acp] methyl ester <=> 3-Ketoglutaryl-[acp] methyl ester. Malonyl-[acp] methyl ester + Malonyl-[acyl-carrier protein] <=> 3-Ketoglutaryl-[acp] methyl ester + CO2 + Acyl-carrier protein (R10115, EC 2.3.1.179). Catalysed by 3-oxoacyl-[acyl-carrier-protein] synthase II: fabF.
3) 3-Ketoglutaryl-[acp] methyl ester <=> 3-Hydroxyglutaryl-[acp] methyl ester. 3-Ketoglutaryl-[acp] methyl ester + NADPH + H+ <=> 3-Hydroxyglutaryl-[acp] methyl ester + NADP+ (R10116, EC 1.1.1.100). Catalysed by 3-oxoacyl-[acyl-carrier protein] reductase: fabG (CONCH_0271), CONCH_0301.
4) 3-Hydroxyglutaryl-[acp] methyl ester <=> Enoylglutaryl-[acp] methyl ester. 3-Hydroxyglutaryl-[acp] methyl ester <=> Enoylglutaryl-[acp] methyl ester + H2O (R10117, EC 4.2.1.59). Catalysed by 3-hydroxyacyl-[acyl-carrier-protein] dehydratase: fabZ (CONCH_1346).
5) Enoylglutaryl-[acp] methyl ester <=> Glutaryl-[acp] methyl ester. Reaction R10118.
6) Glutaryl-[acp] methyl ester <=> 3-Ketopimeloyl-[acp] methyl ester. Glutaryl-[acp] methyl ester + Malonyl-[acyl-carrier protein] <=> 3-Ketopimeloyl-[acp] methyl ester + CO2 + Acyl-carrier protein (R10119, EC 2.3.1.179). Catalysed by 3-oxoacyl-[acyl-carrier-protein] synthase II: fabF.
7) 3-Ketopimeloyl-[acp] methyl ester <=> 3-Hydroxypimeloyl-[acp] methyl ester. 3-Ketopimeloyl-[acp] methyl ester + NADPH + H+ <=> 3-Hydroxypimeloyl-[acp] methyl ester + NADP+ (R10120, EC 1.1.1.100). Catalysed by 3-oxoacyl-[acyl-carrier protein] reductase: fabG, CONCH_0301.
8) 3-Hydroxypimeloyl-[acp] methyl ester <=> Enoylpimeloyl-[acp] methyl ester. 3-Hydroxypimeloyl-[acp] methyl ester <=> Enoylpimeloyl-[acp] methyl ester + H2O (R10121, EC 4.2.1.59). Catalysed by 3-hydroxyacyl-[acyl-carrier-protein] dehydratase: fabZ.
9) Enoylpimeloyl-[acp] methyl ester <=> Pimeloyl-[acyl-carrier protein] methyl ester. Reaction R10122.
10) Pimeloyl-[acyl-carrier protein] methyl ester <=> Pimeloyl-[acyl-carrier protein]. Pimeloyl-[acyl-carrier protein] methyl ester + H2O <=> Pimeloyl-[acyl-carrier protein] + Methanol (R09725, EC 3.1.1.85). Catalysed by pimeloyl-[acyl-carrier protein] methyl ester esterase: CONCH_1331.

Thiamine biosynthesis, prokaryotes, AIR (+ DXP/tyrosine) => TMP/TPP (module M00127, partly present)
1) Sulfur-carrier protein <=> Adenylyl-[sulfur-carrier protein]. Sulfur-carrier protein + ATP <=> Adenylyl-[sulfur-carrier protein] + Diphosphate (R07459, EC 2.7.7.73). Catalysed by sulfur carrier protein ThiS adenylyltransferase: thiF (CONCH_1103).
2) Adenylyl-[sulfur-carrier protein] <=> Thiocarboxy-[sulfur-carrier protein]. Reaction R07461.
3) New starting compound: L-Tyrosine <=> Iminoglycine. L-Tyrosine + S-Adenosyl-L-methionine + Reduced acceptor <=> Iminoglycine + 4-Cresol + 5'-Deoxyadenosine + L-Methionine + Acceptor (R10246, EC 4.1.99.19). Catalysed by 2-iminoacetate synthase: thiH (CONCH_1101).
4) 1-Deoxy-D-xylulose 5-phosphate + Iminoglycine + Thiocarboxy-[sulfur-carrier protein] <=> 2-[(2R,5Z)-2-Carboxy-4-methylthiazol-5(2H)-ylidene]ethyl phosphate. 1-Deoxy-D-xylulose 5-phosphate + Iminoglycine + Thiocarboxy-[sulfur-carrier protein] <=> 2-[(2R,5Z)-2-Carboxy-4-methylthiazol-5(2H)-ylidene]ethyl phosphate + Sulfur-carrier protein + 2 H2O (R10247, EC 2.8.1.10). Catalysed by thiazole synthase: thiG (CONCH_1102).
5) 2-[(2R,5Z)-2-Carboxy-4-methylthiazol-5(2H)-ylidene]ethyl phosphate <=> 2-(2-Carboxy-4-methylthiazol-5-yl)ethyl phosphate. Reaction R09977.
6) New starting compound: Aminoimidazole ribotide <=> 4-Amino-2-methyl-5-(phosphooxymethyl)pyrimidine. Aminoimidazole ribotide + S-Adenosyl-L-methionine <=> 4-Amino-2-methyl-5-(phosphooxymethyl)pyrimidine + 5'-Deoxyadenosine + L-Methionine + Formate + CO (R03472, EC 4.1.99.17). Catalysed by phosphomethylpyrimidine synthase: thiC (CONCH_0979).
7) 4-Amino-2-methyl-5-(phosphooxymethyl)pyrimidine <=> 4-Amino-5-hydroxymethyl-2-methylpyrimidine diphosphate. Reaction R04509 (thiD), as in step 3 of module M00899.
8) 4-Amino-5-hydroxymethyl-2-methylpyrimidine diphosphate + 2-(2-Carboxy-4-methylthiazol-5-yl)ethyl phosphate <=> Thiamin monophosphate. 4-Amino-5-hydroxymethyl-2-methylpyrimidine diphosphate + 2-(2-Carboxy-4-methylthiazol-5-yl)ethyl phosphate <=> Thiamin monophosphate + Diphosphate + CO2 (R10712, EC 2.5.1.3). Catalysed by thiamine-phosphate pyrophosphorylase: thiE, CONCH_1100.
9) Thiamin monophosphate <=> Thiamin diphosphate. ATP + Thiamin monophosphate <=> ADP + Thiamin diphosphate (R00617, EC 2.7.4.16). Catalysed by thiamine-monophosphate kinase: thiL (CONCH_0407).

De novo pyrimidine biosynthesis, glutamine (+ PRPP) => UMP (module M00051, partly present)
1) L-Glutamine <=> Carbamoyl phosphate. 2 ATP + L-Glutamine + HCO3- + H2O <=> 2 ADP + Orthophosphate + L-Glutamate + Carbamoyl phosphate (R00575, EC 6.3.5.5). Catalysed by carbamoyl-phosphate synthase large subunit: CONCH_0305, carB (CONCH_1340); carbamoyl-phosphate synthase small subunit: carA (CONCH_0372).
2) Carbamoyl phosphate <=> N-Carbamoyl-L-aspartate. Carbamoyl phosphate + L-Aspartate <=> Orthophosphate + N-Carbamoyl-L-aspartate (R01397, EC 2.1.3.2). Catalysed by aspartate carbamoyltransferase catalytic subunit: pyrB (CONCH_1007).
3) N-Carbamoyl-L-aspartate <=> (S)-Dihydroorotate. (S)-Dihydroorotate + H2O <=> N-Carbamoyl-L-aspartate (R01993, EC 3.5.2.3). Catalysed by dihydroorotase: pyrC (CONCH_0039), CONCH_1165.
4) (S)-Dihydroorotate <=> Orotate. (S)-Dihydroorotate + Quinone <=> Orotate + Hydroquinone (R01868, EC 1.3.5.2). Catalysed by dihydroorotate dehydrogenase: pyrD (CONCH_0637).
5) Orotate + 5-Phospho-alpha-D-ribose 1-diphosphate <=> Orotidine 5'-phosphate. Orotidine 5'-phosphate + Diphosphate <=> Orotate + 5-Phospho-alpha-D-ribose 1-diphosphate (R01870, EC 2.4.2.10). Catalysed by orotate phosphoribosyltransferase: pyrE (CONCH_1452).
6) Orotidine 5'-phosphate <=> UMP. Orotidine 5'-phosphate <=> UMP + CO2 (R00965, EC 4.1.1.23). Catalysed by orotidine-5'-phosphate decarboxylase: pyrF (CONCH_0547).

Citrate cycle, second carbon oxidation, 2-oxoglutarate => oxaloacetate (module M00011, partly present)
1) 2-Oxoglutarate + Enzyme N6-(lipoyl)lysine => [Dihydrolipoyllysine-residue succinyltransferase] S-succinyldihydrolipoyllysine. Reaction R00621 then R03316 or R01700.
2) [Dihydrolipoyllysine-residue succinyltransferase] S-succinyldihydrolipoyllysine => Succinyl-CoA + Enzyme N6-(dihydrolipoyl)lysine. Reaction R02570.
3) Enzyme N6-(dihydrolipoyl)lysine <=> Enzyme N6-(lipoyl)lysine. Reaction R07618.
Alternative to steps 1-2: 2-Oxoglutarate <=> Succinyl-CoA. 2 Reduced ferredoxin + Succinyl-CoA + CO2 + 2 H+ <=> 2 Oxidized ferredoxin + 2-Oxoglutarate + CoA (R01197, EC 1.2.7.11, 1.2.7.3). Catalysed by 2-oxoglutarate/2-oxoacid ferredoxin oxidoreductase subunit alpha: oorA (CONCH_0832); 2-oxoglutarate/2-oxoacid ferredoxin oxidoreductase subunit beta: oorB (CONCH_0831); 2-oxoglutarate ferredoxin oxidoreductase subunit delta: oorD (CONCH_0833); 2-oxoglutarate ferredoxin oxidoreductase subunit gamma: oorC (CONCH_0830).
4) Succinyl-CoA <=> Succinate. Reaction R00405 or R00432 or R00727 or R10343.
5) Succinate <=> Fumarate. Quinone + Succinate <=> Hydroquinone + Fumarate (R02164, EC 1.3.5.1). Catalysed by succinate dehydrogenase flavoprotein subunit: frdA (CONCH_0342); succinate dehydrogenase iron-sulfur subunit: frdB (CONCH_0343); succinate dehydrogenase subunit C: frdC (CONCH_0341).
6) Fumarate <=> (S)-Malate. (S)-Malate <=> Fumarate + H2O (R01082, EC 4.2.1.2). Catalysed by fumarate hydratase, class II: fumC (CONCH_0427).
7) (S)-Malate <=> Oxaloacetate. (S)-Malate + NAD+ <=> Oxaloacetate + NADH + H+ (R00342, EC 1.1.1.37). Catalysed by malate dehydrogenase: mdh (CONCH_0834). Alternatively: (S)-Malate + Quinone <=> Oxaloacetate + Hydroquinone (R00361, EC 1.1.5.4). Catalysed by malate dehydrogenase (quinone): mqo (CONCH_0486).

Pyrimidine deoxyribonucleotide biosynthesis, UDP => dTTP (module M00938, partly present)
1) UDP <=> dUDP. Reaction R02018 (nrdA, nrdB), as in step 7 of module M00053.
2) dUDP <=> dUTP. Reaction R02331 (ndk), as in step 8 of module M00053.
3) dUTP <=> dUMP. Reaction R02100.
4) dUMP <=> dTMP. 5,10-Methylenetetrahydrofolate + dUMP + NADPH + H+ <=> Tetrahydrofolate + dTMP + NADP+ (R06613, EC 2.1.1.148). Catalysed by thymidylate synthase (FAD): thyX (CONCH_0009).
5) dTMP <=> dTDP. ATP + dTMP <=> ADP + dTDP (R02094, EC 2.7.4.9). Catalysed by dTMP kinase: tmk (CONCH_0758).
